bin_026 (David-Lee86/min-com-choc): pyrimidine ribonucleosides salvage I
Organism: an organism or community that the file does not name
3 reactions and 7 genes.

1. Cytidine aminohydrolase (CYTIDEAM2-RXN)
   H+ + H2O + cytidine => uridine + ammonium  (cytosol)
   Genes: (bin_026_contig66_43380_43529_+) or (bin_026_contig66_42639_43364_+)

2. uridine kinase (URIDINEKIN-RXN)
   uridine + ATP => H+ + UMP + ADP  (cytosol)
   Genes: (bin_026_contig444_18557_19669_+) or (bin_026_contig273_2083_2250_-) or (bin_026_contig460_11866_12465_-) or (bin_026_contig273_2404_2715_-) or (bin_026_contig91_3878_4708_-)

3. uridine kinase (CYTIKIN-RXN)
   cytidine + ATP => CMP + ADP + H+  (cytosol)
   Genes: (bin_026_contig444_18557_19669_+) or (bin_026_contig273_2083_2250_-) or (bin_026_contig460_11866_12465_-) or (bin_026_contig273_2404_2715_-) or (bin_026_contig91_3878_4708_-)

Genes: bin_026_contig66_43380_43529_+, bin_026_contig66_42639_43364_+, bin_026_contig444_18557_19669_+, bin_026_contig273_2083_2250_-, bin_026_contig460_11866_12465_-, bin_026_contig273_2404_2715_-, bin_026_contig91_3878_4708_-